Urea cycle in Coprococcus nov ERR1203948
Subsystem of AGORA2 Coprococcus nov ERR1203948, a genome-scale metabolic model of Coprococcus nov ERR1203948, version 2.01. It holds 4 reactions and 3 genes.

reaction | equation | compartment | EC | gene rule | PMID
N-acetylglutamate synthase | Acetyl-CoA + L-glutamate => N-acetyl-L-glutamate(2-) + Coenzyme A + proton | cytosol | 2.3.1.1 | ERR1203948.contigs.RAST.CDS.592 | -
N-acetyl-g-glutamyl-phosphate reductase | 2-acetamido-5-oxopentanoate + Nicotinamide adenine dinucleotide phosphate + hydrogenphosphate <=> N-acetyl-L-gamma-glutamyl phosphate(3-) + proton + Nicotinamide adenine dinucleotide phosphate - reduced | cytosol | 1.2.1.38 | ERR1203948.contigs.RAST.CDS.590 | -
L-Glutamate 5-Semialdehyde Dehydratase (Spontaneous) | L-Glutamate 5-semialdehyde => 1-Pyrroline-5-carboxylate + Water + proton | cytosol | - | - | -
ornithine carbamoyltransferase | Carbamoyl phosphate + Ornithine <=> L-citrulline + proton + hydrogenphosphate | cytosol | 2.1.3.3 | ERR1203948.contigs.RAST.CDS.1338 | -

Genes: ERR1203948.contigs.RAST.CDS.592, ERR1203948.contigs.RAST.CDS.590, ERR1203948.contigs.RAST.CDS.1338